Cardiolipin Biosynthesis CL(18:1(11Z)/18:1(11Z)/20:4(5Z,8Z,11Z,14Z)/22:6(4Z,7Z,10Z,13Z,16Z,19Z)) (SMP0094045, PW095066)

Organism: Rattus norvegicus
Category: Metabolite Pathway / Metabolic

Summary:
Cardiolipin (CL) is an important component of the inner mitochondrial membrane where it constitutes about 20% of the total lipid composition. It is essential for the optimal function of numerous enzymes that are involved in mitochondrial energy metabolism (Wikipedia). Cardiolipin biosynthesis occurs mainly in the mitochondria, but there also exists an alternative synthesis route for CDP-diacylglycerol that takes place in the endoplasmic reticulum. This second route may supplement this pathway. All membrane-localized enzymes are coloured dark green in the image. First, dihydroxyacetone phosphate (or glycerone phosphate) from glycolysis is used by the cytosolic enzyme glycerol-3-phosphate dehydrogenase [NAD(+)] to synthesize sn-glycerol 3-phosphate. Second, the mitochondrial outer membrane enzyme glycerol-3-phosphate acyltransferase esterifies an acyl-group to the sn-1 position of sn-glycerol 3-phosphate to form 1-acyl-sn-glycerol 3-phosphate (lysophosphatidic acid or LPA). Third, the enzyme 1-acyl-sn-glycerol-3-phosphate acyltransferase converts LPA into phosphatidic acid (PA or 1,2-diacyl-sn-glycerol 3-phosphate) by esterifying an acyl-group to the sn-2 position of the glycerol backbone. PA is then transferred to the inner mitochondrial membrane to continue cardiolipin synthesis. Fourth, magnesium-dependent phosphatidate cytidylyltransferase catalyzes the conversion of PA into CDP-diacylglycerol. Fifth, CDP-diacylglycerol--glycerol-3-phosphate 3-phosphatidyltransferase synthesizes phosphatidylglycerophosphate (PGP). Sixth, phosphatidylglycerophosphatase and protein-tyrosine phosphatase dephosphorylates PGP to form phosphatidylglycerol (PG). Last, cardiolipin synthase catalyzes the synthesis of cardiolipin by transferring a phosphatidyl group from a second CDP-diacylglycerol to PG. It requires a divalent metal cation cofactor.

Proteins:
Phosphatidate cytidylyltransferase (Cds2, G3V8W2); Phosphatidylglycerophosphatase and protein-tyrosine phosphatase 1 (Ptpmt1, G3V7B6); CDP-diacylglycerol--glycerol-3-phosphate 3-phosphatidyltransferase (Pgs1, D4A5W8); Cardiolipin synthase (CMP-forming) (Crls1, Q5U2V5); Glycerol-3-phosphate dehydrogenase [NAD(+)] (Gpd1l, D3ZAP9); Glycerol-3-phosphate acyltransferase 2, mitochondrial (Gpat2, D3ZI76); 1-acylglycerol-3-phosphate O-acyltransferase 1

Metabolites:
CDP-DG(18:1(11Z)/18:1(11Z)); CDP-DG(20:4(5Z,8Z,11Z,14Z)/22:6(4Z,7Z,10Z,13Z,16Z,19Z)); CL(18:1(11Z)/18:1(11Z)/20:4(5Z,8Z,11Z,14Z)/22:6(4Z,7Z,10Z,13Z,16Z,19Z)); Coenzyme A; Cytidine monophosphate; Cytidine triphosphate; Dihydroxyacetone phosphate; Glycerol 3-phosphate; Hydrogen Ion; LPA(18:1(11Z)/0:0); NAD; NADH; PA(18:1(11Z)/18:1(11Z)); PG(18:1(11Z)/18:1(11Z)); PGP(18:1(11Z)/18:1(11Z)); Phosphate; Pyrophosphate; Water; cis-Vaccenoyl-CoA

Reactions and transport:
1. NADH + Dihydroxyacetone phosphate + Hydrogen Ion => NAD + Glycerol 3-phosphate; catalysed by Glycerol-3-phosphate dehydrogenase [NAD(+)], cytoplasmic (Gpd1l)
2. Glycerol 3-phosphate + cis-Vaccenoyl-CoA => Coenzyme A + LPA(18:1(11Z)/0:0); catalysed by Glycerol-3-phosphate acyltransferase 2, mitochondrial (Gpat2)
3. LPA(18:1(11Z)/0:0) + cis-Vaccenoyl-CoA => Coenzyme A + PA(18:1(11Z)/18:1(11Z)); catalysed by 1-acylglycerol-3-phosphate O-acyltransferase 1
4. Transport: PA(18:1(11Z)/18:1(11Z)) [Mitochondrial Outer Membrane] => PA(18:1(11Z)/18:1(11Z)) [Mitochondrial Inner Membrane]
5. Cytidine triphosphate + PA(18:1(11Z)/18:1(11Z)) => Pyrophosphate + CDP-DG(18:1(11Z)/18:1(11Z)); catalysed by Phosphatidate cytidylyltransferase (Cds2); EC 2.7.7.41
6. CDP-DG(18:1(11Z)/18:1(11Z)) + Glycerol 3-phosphate => Cytidine monophosphate + PGP(18:1(11Z)/18:1(11Z)); catalysed by CDP-diacylglycerol--glycerol-3-phosphate 3-phosphatidyltransferase (Pgs1); EC 2.7.8.5
7. Water + PGP(18:1(11Z)/18:1(11Z)) => Phosphate + PG(18:1(11Z)/18:1(11Z)); catalysed by Phosphatidylglycerophosphatase and protein-tyrosine phosphatase 1 (Ptpmt1)
8. CDP-DG(20:4(5Z,8Z,11Z,14Z)/22:6(4Z,7Z,10Z,13Z,16Z,19Z)) + PG(18:1(11Z)/18:1(11Z)) => Cytidine monophosphate + CL(18:1(11Z)/18:1(11Z)/20:4(5Z,8Z,11Z,14Z)/22:6(4Z,7Z,10Z,13Z,16Z,19Z)); catalysed by Cardiolipin synthase (CMP-forming) (Crls1)

Linked pathways:
Glycolysis via Dihydroxyacetone phosphate

References:
PMID 15057822, PMID 22673903, PMID 15489334, PMID 15632090